AGORA 1.03 Citrobacter youngae ATCC 29220, a genome-scale metabolic model of Citrobacter youngae ATCC 29220: subsystems with one or two reactions

Aminobenzoate degradation
1. 4-Nitrophenyl phosphate phosphohydrolase
   4-nitrophenyl phosphate(2-) + H2O => H+ + phosphate + 4-Hydroxynitrobenzene, p-Nitrophenol  (cytosol)
   Genes: 500640.5.peg.2909

Tropane, piperidine and pyridine alkaloid biosynthesis
1. 2-Aminoadipate 6-semialdehyde, EC 1.2.1.31, 1.4.1.18
   L-allysine => H2O + H+ + 1-piperideine-6-carboxylate  (cytosol)

beta-Alanine metabolism
1. Aminobutyraldehyde Dehydrogenase, EC 1.2.1.-, 1.2.1.19, 1.2.1.3
   4-Aminobutanal + H2O + NAD+ => 4-Aminobutanoate + 2 H+ + NADH  (cytosol)
   Genes: 500640.5.peg.1408 or 500640.5.peg.1646
2. Aspartate 1-Decarboxylase, EC 4.1.1.11, 4.1.1.15
   L-aspartate(1-) + H+ => beta-alanine + CO2  (cytosol)
   Genes: 500640.5.peg.940

Miscellaneous
1. Alcohol Dehydrogenase (Methanol), EC 1.1.1.244
   methanol + NAD+ <=> formaldehyde + H+ + NADH  (cytosol)
2. Carboxylic Acid Dissociation
   CO2 + H2O <=> H+ + Bicarbonate  (cytosol)
   Genes: 500640.5.peg.3934 or 500640.5.peg.4005 or 500640.5.peg.928

Methane metabolism
1. aldehyde dehydrogenase (formaldehyde, NAD), EC 1.2.1.46
   formaldehyde + H2O + NAD+ => Formate + 2 H+ + NADH  (cytosol)

Biosynthesis of siderophore group nonribosomal peptides
1. isochorismatase, EC 3.3.2.1
   H2O + Isochorismate => 2,3-Dihydro-2,3-dihydroxybenzoate + pyruvate  (cytosol)
   Genes: 500640.5.peg.1040 or 500640.5.peg.3100
2. 2,3-dihydro-2,3-dihydroxybenzoate dehydrogenase, EC 1.3.1.28
   2,3-Dihydro-2,3-dihydroxybenzoate + NAD+ <=> 2,3-Dihydroxybenzoate + H+ + NADH  (cytosol)
   Genes: 500640.5.peg.3101

Cholesterol metabolism
1. Dimethylallyltranstransferase, EC 2.5.1.1
   Dimethylallyl diphosphate + Isopentenyl diphosphate => Geranyl diphosphate + Diphosphate  (cytosol)
2. Geranyltranstransferase, EC 2.5.1.10
   Geranyl diphosphate + Isopentenyl diphosphate => Farnesyl diphosphate + Diphosphate  (cytosol)

Nucleotide sugar metabolism
1. Glucose-1-Phosphate Thymidylyltransferase, EC 2.7.7.24
   dTTP + D-Glucose 1-phosphate + H+ => dTDP-glucose(2-) + Diphosphate  (cytosol)
   Genes: 500640.5.peg.2162
2. DTDPglucose 4, 6-Dehydratase, EC 4.2.1.46
   dTDP-glucose(2-) => dTDP-4-dehydro-6-deoxy-alpha-D-glucose(2-) + H2O  (cytosol)
   Genes: 500640.5.peg.2159 or 500640.5.peg.2169

tRNA Charging
1. glutamyl-tRNA reductase, EC 1.2.1.70
   L-Glutamyl-tRNA(Glu) + H+ + NADPH => L-Glutamate 1-semialdehyde + NADP+ + tRNA (Glu)  (cytosol)
   Genes: 500640.5.peg.1853
2. Glutamyl-tRNA synthetase, EC 6.1.1, 6.1.1.17, 6.1.1.24
   ATP + L-glutamate(1-) + tRNA (Glu) => AMP + L-Glutamyl-tRNA(Glu) + Diphosphate  (cytosol)
   Genes: 500640.5.peg.2512

Squalene and cholesterol synthesis
1. Isopentenyl-Diphosphate D-Isomerase, EC 5.3.3.2
   Isopentenyl diphosphate <=> Dimethylallyl diphosphate  (cytosol)
   Genes: 500640.5.peg.4286

Benzoate degradation
1. 2-Carboxy-2,5-dihydro-5-oxofuran-2-acetate lyase (decyclizing)
   2-Carboxy-2,5-dihydro-5-oxofuran-2-acetate <=> 3-Carboxy-cis,cis-muconate + H+  (cytosol)
   Genes: 500640.5.peg.3304

Lipoate metabolism
1. RE1944, EC 2.7.7.63, 6.3.1.20
   ATP + Lipoate <=> lipoyl-AMP(1-) + Diphosphate  (cytosol)
   Genes: 500640.5.peg.787 and 500640.5.peg.788

Selenoamino acid metabolism
1. Selenophosphate Synthase, EC 2.7.9.3
   ATP + H2O + Selenide => AMP + phosphate + Selenophosphate  (cytosol)
   Genes: 500640.5.peg.1276

Naphthalene degradation
1. Acetyl-CoA:acetoacetyl-CoA transferase, alpha subunit (EC 2.8.3.8)
   Naphthyl-2-methyl-succinic acid + Succinyl-CoA <=> Naphthyl-2-methyl-succinyl-CoA + Succinate  (cytosol)
   Genes: 500640.5.peg.1351